One subsystem of AGORA2 Bacillus cereus VD115, a genome-scale metabolic model of Bacillus cereus VD115, version 2.01: 14 reactions and 27 genes.

1. 2-Hydroxy-3-oxoadipate glyoxylate-lyase (carboxylating)
   2-Hydroxy-3-oxoadipate + Carbon dioxide <-> 2-Oxoglutarate + glyoxylate + proton  (cytosol)
   Genes: WP_001059201.1 or IIO_RS00195

2. glu-L[c]:ferredoxin oxidoreductase (transaminating), EC 1.4.7.1
   Oxidized ferredoxin + 2 L-glutamate <-> 2-Oxoglutarate + Reduced ferredoxin + L-glutamine  (cytosol)
   Genes: 1053230.3.1442_5.peg

3. Glyoxylate Oxidase
   glyoxylate + Water + Nicotinamide adenine dinucleotide -> 2 proton + Nicotinamide adenine dinucleotide - reduced + oxalate(2-)  (cytosol)
   Genes: IIO_RS18670 or WP_000028368.1 or IIO_RS07585 or WP_000716470.1

4. Glyoxylate:NADP+ oxidoreductase (CoA-oxalylating)
   Coenzyme A + glyoxylate + Nicotinamide adenine dinucleotide phosphate <-> Nicotinamide adenine dinucleotide phosphate - reduced + oxalyl-CoA  (cytosol)
   Genes: WP_001081126.1 or WP_000840635.1

5. Glyoxylate synthase, reversible, EC 2.3.3.9
   Coenzyme A + proton + L-malate <-> Acetyl-CoA + glyoxylate + Water  (cytosol)
   Genes: 1053230.3.4007_44.peg

6. Glycolate dehydrogenase (NAD), EC 1.1.1.26
   glyoxylate + proton + Nicotinamide adenine dinucleotide - reduced -> glycolate + Nicotinamide adenine dinucleotide  (cytosol)
   Genes: ((IIO_RS23225 or IIO_RS17985) and (IIO_RS17985 or IIO_RS23225)) or (IIO_RS17985 or IIO_RS23225)

7. Glycolaldehyde dehydrogenase, EC 1.2.1.21
   glycolaldehyde + Water + Nicotinamide adenine dinucleotide <-> glycolate + 2 proton + Nicotinamide adenine dinucleotide - reduced  (cytosol)

8. Glycolate oxidase, EC 1.1.3.15
   glycolate + O2 -> glyoxylate + Hydrogen peroxide  (cytosol)
   Genes: WP_000209613.1 or (IIO_RS18615 and unknown gene)

9. Glycolate Dehydrogenase (NADP), EC 1.1.1.79
   glyoxylate + proton + Nicotinamide adenine dinucleotide phosphate - reduced -> glycolate + Nicotinamide adenine dinucleotide phosphate  (cytosol)
   Genes: (IIO_RS17985 or IIO_RS23225) and (IIO_RS23225 or IIO_RS17985)

10. (R)-3-Hydroxybutanoyl-CoA:NADP+ oxidoreductase
   (R)-3-hydroxybutanoyl-CoA(4-) + Nicotinamide adenine dinucleotide phosphate <-> Acetoacetyl-CoA + proton + Nicotinamide adenine dinucleotide phosphate - reduced  (cytosol)
   Genes: (IIO_RS18515 or WP_000250411.1) or (WP_000250411.1 or IIO_RS18515)

11. Formate Dehydrogenase, EC 1.2.1.2
   Formate + Nicotinamide adenine dinucleotide -> Carbon dioxide + Nicotinamide adenine dinucleotide - reduced  (cytosol)
   Genes: (IIO_RS30115 or IIO_RS07490) or (IIO_RS30120 or IIO_RS07505)

12. Phosphoglycolate Phosphatase, EC 3.1.3.18
   2-phosphonatoglycolate(3-) + Water -> glycolate + hydrogenphosphate  (cytosol)
   Genes: WP_000533252.1 or WP_000101564.1 or IIO_RS09900 or WP_000288770.1 or WP_001024224.1 or IIO_RS13975

13. tartronate semialdehyde reductase irreversible
   2-Hydroxy-3-oxopropanoate + proton + Nicotinamide adenine dinucleotide - reduced -> D-glycerate + Nicotinamide adenine dinucleotide  (cytosol)
   Genes: IIO_RS04655 or IIO_RS04655

14. tartronate semialdehyde reductase, NADP, EC 1.1.1.60
   2-Hydroxy-3-oxopropanoate + proton + Nicotinamide adenine dinucleotide phosphate - reduced <-> D-glycerate + Nicotinamide adenine dinucleotide phosphate  (cytosol)
   Genes: IIO_RS04655 or IIO_RS04655

Subsystem: Glyoxylate and dicarboxylate metabolism